Galactose metabolism - Burkholderia sp. JP2-270
KEGG pathway burk00052
Organism: Burkholderia sp. JP2-270 (Prokaryotes > Bacteria > Betaproteobacteria > Burkholderia)
Derived from the reference map by orthology, which does not show that the pathway is active here.
Class: Metabolism > Carbohydrate metabolism

Galactonate degradation, De Ley-Doudoroff pathway, galactonate => glycerate-3P (module M00552, complete in this genome):
(1) D-Galactonate => 2-Dehydro-3-deoxy-D-galactonate. D-Galactonate <=> 2-Dehydro-3-deoxy-D-galactonate + H2O (R03033, EC 4.2.1.6). Catalysed by galactonate dehydratase: DM992_06645.
(2) 2-Dehydro-3-deoxy-D-galactonate => 2-Dehydro-3-deoxy-6-phospho-D-galactonate. ATP + 2-Dehydro-3-deoxy-D-galactonate <=> ADP + 2-Dehydro-3-deoxy-6-phospho-D-galactonate (R03387, EC 2.7.1.58). Catalysed by 2-dehydro-3-deoxygalactonokinase: DM992_00910.
(3) 2-Dehydro-3-deoxy-6-phospho-D-galactonate => D-Glyceraldehyde 3-phosphate. 2-Dehydro-3-deoxy-6-phospho-D-galactonate <=> Pyruvate + D-Glyceraldehyde 3-phosphate (R01064, EC 4.1.2.21). Catalysed by 2-dehydro-3-deoxyphosphogalactonate aldolase: DM992_00905.
(4) D-Glyceraldehyde 3-phosphate => 3-Phospho-D-glyceroyl phosphate. D-Glyceraldehyde 3-phosphate + Orthophosphate + NAD+ <=> 3-Phospho-D-glyceroyl phosphate + NADH + H+ (R01061, EC 1.2.1.12). Catalysed by glyceraldehyde 3-phosphate dehydrogenase (phosphorylating): gap (DM992_00810).
(5) 3-Phospho-D-glyceroyl phosphate => 3-Phospho-D-glycerate. ATP + 3-Phospho-D-glycerate <=> ADP + 3-Phospho-D-glyceroyl phosphate (R01512, EC 2.7.2.3). Catalysed by phosphoglycerate kinase: pgk (DM992_06830).

Galactose degradation, Leloir pathway, galactose => alpha-D-glucose-1P (module M00632, partly present):
(1) D-Galactose <=> alpha-D-Galactose (R10619, EC 5.1.3.3). Catalysed by aldose 1-epimerase: DM992_00875, DM992_34405.
(2) alpha-D-Galactose => alpha-D-Galactose 1-phosphate. Reaction R01092. No gene is listed for this step.
(3) alpha-D-Galactose 1-phosphate + UDP-glucose <=> UDP-alpha-D-galactose + D-Glucose 1-phosphate. Reaction R00955. No gene is listed for this step.
(4) UDP-alpha-D-galactose <=> UDP-glucose. UDP-glucose <=> UDP-alpha-D-galactose (R00291, EC 5.1.3.2). Catalysed by UDP-glucose 4-epimerase: galE (DM992_17170).

Further reactions:
  D-Tagatose 6-phosphate <=> D-Tagatose 1,6-bisphosphate. D-Tagatose 6-phosphate + ATP <=> D-Tagatose 1,6-bisphosphate + ADP (R03236, EC 2.7.1.11). Catalysed by 6-phosphofructokinase 2: DM992_17795, DM992_35780.
  D-Tagatose 1,6-bisphosphate <=> Glycerone phosphate + D-Glyceraldehyde 3-phosphate (R01069, EC 4.1.2.40). Catalysed by D-tagatose-1,6-bisphosphate aldolase subunit GatZ/KbaZ: DM992_06990.
  D-Tagatose 6-phosphate <=> D-Tagatose 1,6-bisphosphate. CTP + D-Tagatose 6-phosphate <=> CDP + D-Tagatose 1,6-bisphosphate (R03237, EC 2.7.1.11). Catalysed by 6-phosphofructokinase 2: DM992_17795, DM992_35780.
  D-Tagatose 6-phosphate <=> D-Tagatose 1,6-bisphosphate. UTP + D-Tagatose 6-phosphate <=> UDP + D-Tagatose 1,6-bisphosphate (R03238, EC 2.7.1.11). Catalysed by 6-phosphofructokinase 2: DM992_17795, DM992_35780.
  D-Tagatose 6-phosphate <=> D-Tagatose 1,6-bisphosphate. ITP + D-Tagatose 6-phosphate <=> IDP + D-Tagatose 1,6-bisphosphate (R03239, EC 2.7.1.11). Catalysed by 6-phosphofructokinase 2: DM992_17795, DM992_35780.
  alpha-D-Glucose <=> alpha-D-Glucose 6-phosphate. ATP + alpha-D-Glucose <=> ADP + alpha-D-Glucose 6-phosphate (R01786, EC 2.7.1.2). Catalysed by glucokinase: DM992_16840, DM992_28470.
  Galactan => D-Galactose. Galactan + H2O <=> D-Galactose + Galactan (R01105, EC 3.2.1.23). Catalysed by beta-galactosidase: DM992_25820.
  Sucrose => D-Glucose + D-Fructose. Sucrose + H2O <=> D-Fructose + D-Glucose (R00801, EC 3.2.1.20). Catalysed by alpha-glucosidase: DM992_19455.
  D-Glucose 1-phosphate <=> UDP-glucose. UTP + D-Glucose 1-phosphate <=> Diphosphate + UDP-glucose (R00289, EC 2.7.7.9). Catalysed by UTP--glucose-1-phosphate uridylyltransferase: galU (DM992_14295), galU (DM992_30755).
  D-Glucose 1-phosphate <=> alpha-D-Glucose 6-phosphate (R00959, EC 5.4.2.2). Catalysed by phosphomannomutase / phosphoglucomutase: DM992_17145.

Modules complete in this genome:
  Galactonate degradation, De Ley-Doudoroff pathway, galactonate => glycerate-3P (M00552)
